Carotenoid biosynthesis in Prevotella denticola F0289
Subsystem of 767031.3 (emmamglass/PATHGENN), a genome-scale metabolic model of Prevotella denticola F0289. It holds 5 reactions and 1 gene.
The model file names no subsystems; reactions are grouped by the subsystem or pathway that their identifiers have in BiGG, VMH, KEGG or MetaCyc, so a group may be only a fragment of its pathway.
Identifiers like maru:FIU81_13870 are KEGG genes, often of other species, which seem to stand in for this genome's matching genes.

reaction | equation | compartment | EC | gene rule | PMID
rxn07352_c: S-Adenosyl-L-Methionine:Demethylspheroidene O-Methyltransferase | 3,4-Dehydrorhodopin + S-Adenosyl-L-methionine <=> Anhydrorhodovibrin + S-Adenosyl-homocysteine + H+ | cytosol | 2.1.1.-, 2.1.1.210 | maru:FIU81_13870 | -
rxn07355_c: S-Adenosyl-L-Methionine:Demethylspheroidene O-Methyltransferase | Hydroxyspirilloxanthin + S-Adenosyl-L-methionine <=> Spirilloxanthin + S-Adenosyl-homocysteine + H+ | cytosol | 2.1.1.-, 2.1.1.210 | maru:FIU81_13870 | -
rxn07358_c: S-Adenosyl-L-Methionine:Demethylspheroidene O-Methyltransferase | Rhodopin + S-Adenosyl-L-methionine <=> 3,4-Dihydroanhydrorhodovibrin + S-Adenosyl-homocysteine + H+ | cytosol | 2.1.1.210 | maru:FIU81_13870 | -
rxn07360_c: S-Adenosyl-L-Methionine:Demethylspheroidene O-Methyltransferase | 3',4'-Dihydrorhodovibrin + S-Adenosyl-L-methionine <=> 3,4,3',4'-Tetrahydrospirilloxanthin + S-Adenosyl-homocysteine + H+ | cytosol | 2.1.1.210 | maru:FIU81_13870 | -
rxn07366_c: S-Adenosyl-L-Methionine:Demethylspheroidene O-Methyltransferase | Demethylspheroidene + S-Adenosyl-L-methionine <=> Spheroidene + S-Adenosyl-homocysteine + H+ | cytosol | 2.1.1.210 | maru:FIU81_13870 | -